Reactions with no subsystem in Clostridium bifermentans ATCC 19299
Subsystem of AGORA 1.03 Clostridium bifermentans ATCC 19299, a genome-scale metabolic model of Clostridium bifermentans ATCC 19299. It holds 8 reactions and 13 genes.

1. ATP synthase (four protons for one ATP) (ATPS4)
   ADP [cytosol] + 4 H+ [extracellular space] + phosphate [cytosol] -> ATP [cytosol] + H2O [cytosol] + 3 H+ [cytosol]
   Genes: g.208271.CDS.2934 and g.208271.CDS.2847 and g.208271.CDS.2122 and g.208271.CDS.2528 and g.208271.CDS.2972 and g.208271.CDS.2031 and g.208271.CDS.2319 and g.208271.CDS.2698 and g.208271.CDS.2160

2. hydrogen:ferredoxin oxidoreductase (HYD4)
   Reduced ferredoxin -> Oxidized ferredoxin + Hydrogen  (cytosol)

3. NADH dehydrogenase (menaquinone-8 & 0 protons) (NADH10)
   H+ + Menaquinone 8 + NADH -> Menaquinol 8 + NAD+  (cytosol)
   Genes: g.208271.CDS.92 or g.208271.CDS.2283

4. NADH dehydrogenase (ubiquinone-8 ) (NADH5)
   H+ + NADH + Ubiquinone-8 -> NAD+ + Ubiquinol-8  (cytosol)
   Genes: g.208271.CDS.2283 or g.208271.CDS.92

5. NADH dehydrogenase (demethylmenaquinone-8 & 0 protons) (NADH9)
   2-Demethylmenaquinone 8 + H+ + NADH -> 2-Demethylmenaquinol 8 + NAD+  (cytosol)
   Genes: g.208271.CDS.2283 or g.208271.CDS.92

6. nitrite Reductase (NADH) (NTRIR2x), EC 1.7.1.15, 1.7.1.4
   5 H+ + 3 NADH + Nitrite -> 2 H2O + 3 NAD+ + Ammonium  (cytosol)
   Genes: g.208271.CDS.311 or g.208271.CDS.428

7. Nitrite reductase (NADP) (NTRIR2y), EC 1.7.1.4
   5 H+ + 3 NADPH + Nitrite -> 2 H2O + 3 NADP+ + Ammonium  (cytosol)
   Genes: g.208271.CDS.311 or g.208271.CDS.428

8. biomass005
   0.0079397 10-Formyltetrahydrofolate + 0.0079397 2-Demethylmenaquinone 8 + 0.0079397 5-Methyltetrahydrofolate + 0.0079397 acyl carrier protein + 0.0018061 Peptidoglycan polymer (n subunits) + 0.0079397 Adenosylcobalamin + 0.0018061 Anteisoheptadecanoyllipoteichoic acid (n=24), linked, unsubstituted + 0.0018061 Anteisoheptadecanoyllipoteichoic acid (n=24), linked, N-acetyl-D-glucosamine + 0.0018061 Anteisoheptadecanoyllipoteichoic acid (n=24), linked, D-alanine substituted + 0.0018061 Anteisoheptadecanoyllipoteichoic acid (n=24), linked, glucose substituted + 0.26756 L-alanine + 0.0079397 S-Adenosyl-L-methionine + 0.1934 L-argininium(1+) + 0.14833 L-asparagine + 0.14833 L-aspartate(1-) + 41.2914 ATP + 0.0079397 calcium(2+) + 0.0079397 Chloride + 0.0085871 cardiolipin (tetraoctadecanoyl, n-C18:0) + 0.0085871 cardiolipin (14-methyl-hexadecanoyl, anteiso-C17) + 0.0085871 cardiolipin (15-methyl-hexadecanoyl, iso-C17) + 0.0079397 CoA + 0.0079397 Co2+ + 0.026124 CTP + 0.0079397 Cu2+ + 0.056954 L-cysteine + 0.019314 dATP + 0.0075659 dCTP + 0.0075659 dGTP + DNA replication + 0.019314 dTTP + 0.0079397 FAD + 0.0079397 Fe2+ + 0.0079397 Fe3+ + 0.26101 L-glutamine + 0.26101 L-glutamate(1-) + 0.40933 Glycine + 0.0018061 glycerol teichoic acid (n=45), linked, unsubstituted + 0.0018061 glycerol teichoic acid (n=45), linked, D-ala substituted + 0.0018061 glycerol teichoic acid (n=45), linked, glucose substituted + 0.0079397 Reduced glutathione + 0.042403 GTP + 41.257 H+ + 0.081948 L-histidine + 0.0018061 Isoheptadecanoyllipoteichoic acid (n=24), linked, unsubstituted + 0.0018061 Isoheptadecanoyllipoteichoic acid (n=24), linked, N-acetyl-D-glucosamine + 0.0018061 Isoheptadecanoyllipoteichoic acid (n=24), linked, D-alanine substituted + 0.0018061 Isoheptadecanoyllipoteichoic acid (n=24), linked, glucose substituted + 0.27043 L-isoleucine + 0.0079397 potassium + 0.34746 L-leucine + 0.3237 L-lysinium(1+) + 0.1135 L-methionine + 0.0079397 magnesium + 0.0079397 Mn2+ + 0.0079397 Menaquinone 8 + 0.0079397 NAD+ + 0.0079397 NADP+ + 0.0085871 phosphatidylethanolamine (dioctadecanoyl, n-C18:0) + 0.0085871 Phosphatidylethanolamine (14-methyl-hexadecanoyl, anteiso-C17) + 0.0085871 Phosphatidylethanolamine (15-methyl-hexadecanoyl, iso-C17) + 0.0085871 Phosphatidylglycerol (dioctadecanoyl, n-C18:0) + 0.0085871 Phosphatidylglycerol (14-methyl-hexadecanoyl, anteiso-C17) + 0.0085871 Phosphatidylglycerol (15-methyl-hexadecanoyl, iso-C17) + 0.17619 L-phenylalanine + 0.0079397 Protoheme + 0.16103 L-proline + Protein biosynthesis + 0.0079397 Putrescine + 0.0079397 Pyridoxal 5-phosphate + 0.0079397 Ubiquinone-8 + 0.0079397 Riboflavin + RNA transcription + 0.21675 L-serine + 0.0079397 Siroheme + 0.0079397 sulfate + 0.0079397 Spermidine + 0.0018061 Stearoyllipoteichoic acid (n=24), linked, unsubstituted + 0.0018061 Stearoyllipoteichoic acid (n=24), linked, N-acetyl-D-glucosamine + 0.0018061 Stearoyllipoteichoic acid (n=24), linked, D-alanine substituted + 0.0018061 Stearoyllipoteichoic acid (n=24), linked, glucose substituted + 0.0018061 minor teichoic acid (acetylgalactosamine glucose phosphate, n=30) + 0.0079397 5,6,7,8-Tetrahydrofolate + 0.0079397 Thiamine diphosphate + 0.18684 L-threonine + 0.054496 L-tryptophan + 0.11104 L-tyrosine + 0.0018061 Undecaprenyl diphosphate + 0.028225 UTP + 0.30772 L-valine + 0.0079397 Zinc -> 0.0072242 Peptidoglycan polymer (n-1 subunits) + 41.257 ADP + 0.0079397 apoprotein + Produced biomass + 0.0079397 Cobinamide + 0.0079397 5,6-Dimethylbenzimidazole + 45.354 H2O + 41.2491 phosphate + 0.18491 Diphosphate  (cytosol)